Carbohydrates and related molecules in an organism or community that the file does not name
Subsystem of B_longum_subsp_infantis (behzadk/ParaGEM), a genome-scale metabolic model of an organism or community that the file does not name. It holds 4 reactions and 3 genes.
The model file names no subsystems; reactions are grouped by the subsystem or pathway that their identifiers have in BiGG, VMH, KEGG or MetaCyc, so a group may be only a fragment of its pathway.

reaction | equation | compartment | EC | gene rule | PMID
ARABRr: Arabinose reductase | L-Arabinose + H+ + Nicotinamide adenine dinucleotide phosphate - reduced ⇌ Nicotinamide adenine dinucleotide phosphate + L Arabinitol | cytosol | 1.1.1.2, 1.1.1.21 | BAJ68428_1 | -
LAAF: Alpha N arabinofuranosidase | 3 H2O + Alpha L Arabinan → 3 L-Arabinose | extracellular space | - | BAJ69640_1 | -
MCA: Methyl cis aconitase | 2-Methylcitrate ⇌ Methylisocitrate | cytosol | - | - | -
MLTG6: Maltodextrin glucosidase  dextrin | 2 H2O + Dextrin → 2 D-Glucose | cytosol | - | BAJ70103_1 | -

Genes: BAJ68428_1, BAJ69640_1, BAJ70103_1